Vitamin B2 metabolism in Enterococcus faecalis B4411
Subsystem of AGORA2 Enterococcus faecalis B4411, a genome-scale metabolic model of Enterococcus faecalis B4411, version 2.01. It holds 6 reactions and 7 genes.

1. Ferroxidase (FERO), EC 1.16.3.1
   4 Fe2+ + 4 proton + O2 → 4 Fe3+ + 2 Water  (cytosol)
   Genes: SQI_RS08740 or SQI_RS05470

2. GTP diphosphokinase (GTPDPK), EC 2.7.6.5
   ATP + GTP → AMP + Guanosine 3-diphosphate 5-triphosphate + proton  (cytosol)
   Genes: SQI_RS15330 or SQI_RS18260

3. 5-Nucleotidase (dTMP) (NTD5_a), EC 3.1.3.35, 3.1.3.5, 3.1.3.89
   Water + NMN → hydrogenphosphate + N-Ribosylnicotinamide  (cytosol)
   Genes: SQI_RS06260

4. pyrimidine phosphatase (PMDPHT), EC 3.1.3.-
   5-Amino-6-(5-phosphoribitylamino)uracil + Water → 4-(1-D-Ribitylamino)-5-aminouracil + hydrogenphosphate  (cytosol)
   Genes: 1157406.3.1399.peg

5. Riboflavin Kinase (RBFK), EC 2.7.1.26
   ATP + Riboflavin → ADP + FMN + proton  (cytosol)
   Genes: 1157406.3.1642_17_19.peg

6. FMN Adenylyltransferase (FMNAT), EC 2.7.7.2
   ATP + FMN + proton → Flavin adenine dinucleotide oxidized + Diphosphate  (cytosol)
   Genes: 1157406.3.1642_17_19.peg

Genes: SQI_RS08740, SQI_RS05470, 1157406.3.1642_17_19.peg, SQI_RS15330, SQI_RS18260, SQI_RS06260, 1157406.3.1399.peg